TBepi2057_SEED_model (celawson87/reverseEcology): Reactions with no subsystem (part 1 of 2)
Organism: an organism or community that the file does not name
177 reactions and 95 genes.

1. aminopeptidase
   H+ + H2O + met-L-ala-L ⇌ L-Methionine + L-Alanine  (cytosol_0)
   Genes: (kb|g.261663.CDS.688 or kb|g.261663.CDS.348) or kb|g.261663.CDS.828

2. aminopeptidase
   H2O + ala-L-Thr-L ⇌ L-Threonine + L-Alanine  (cytosol_0)
   Genes: kb|g.261663.CDS.828 or (kb|g.261663.CDS.688 or kb|g.261663.CDS.348)

3. aminopeptidase
   H2O + ala-L-glu-L ⇌ L-Glutamate + L-Alanine  (cytosol_0)
   Genes: kb|g.261663.CDS.828 or (kb|g.261663.CDS.688 or kb|g.261663.CDS.348)

4. aminopeptidase
   H2O + gly-glu-L ⇌ L-Glutamate + Glycine  (cytosol_0)
   Genes: kb|g.261663.CDS.828 or (kb|g.261663.CDS.688 or kb|g.261663.CDS.348)

5. 4-Hydroxy-L-glutamate:2-oxoglutarate aminotransferase, EC 2.6.1.23
   4-Hydroxy-L-glutamate + 2-Oxoglutarate ⇌ 4-Hydroxy-2-oxoglutarate + L-Glutamate  (cytosol_0)
   Genes: kb|g.261663.CDS.368

6. GramNegativeBiomass auto biomass
   0.010648 Dianteisoheptadecanoylphosphatidylglycerol + 0.00309647 FAD + 0.00309647 2-Demethylmenaquinone 8 + 0.241799 L-Isoleucine + 0.50987 Glycine + 0.010648 Diisoheptadecanoylphosphatidylethanolamine + 0.00309647 NADP + 0.427934 L-Alanine + Protein biosynthesis + 0.0761465 L-Cysteine + 0.010648 Diisoheptadecanoylphosphatidylglycerol + 0.00309647 Zn2+ + 0.0250106 core oligosaccharide lipid A + 35.5403 H2O + 0.127801 L-Methionine + 0.154519 L-Phenylalanine + 0.0159749 dGTP + 0.0250106 Peptidoglycan polymer (n subunits) + 0.120677 L-Tyrosine + 0.00309647 CoA + 0.010648 Dianteisoheptadecanoylphosphatidylethanolamine + 0.00309647 Siroheme + 0.135407 GTP + 0.00309647 Cl- + 0.00309647 5-Methyltetrahydrofolate + 0.184355 L-Proline + 0.0908319 UTP + 0.00309647 Tetrahydrofolate + 0.00309647 Cu2+ + 0.352233 L-Valine + 0.010648 Stearoylcardiolipin (B. subtilis) + 0.00309647 10-Formyltetrahydrofolate + 0.375389 L-Leucine + 0.00309647 Spermidine + 0.00309647 Mn2+ + 0.00309647 Mg + 0.200831 L-Aspartate + 0.211073 L-Threonine + 0.285438 L-Lysine + 0.00309647 Putrescine + 0.00309647 Sulfate + 0.010648 Phosphatidylglycerol dioctadecanoyl + 0.010648 Isoheptadecanoylcardiolipin (B. subtilis) + 0.0792636 L-Histidine + 0.0472019 L-Tryptophan + RNA transcription + 0.00309647 TPP + 0.200831 L-Asparagine + 0.0250106 Bactoprenyl diphosphate + 0.179456 L-Serine + 0.219088 L-Glutamine + DNA replication + 0.00309647 Riboflavin + 0.00309647 Ca2+ + 0.0159749 dCTP + 0.00309647 Fe2+ + 0.010648 Anteisoheptadecanoylcardiolipin (B. subtilis) + 0.00309647 GSH + 0.00309647 Pyridoxal phosphate + 0.00309647 NAD + 0.00309647 Calomide + 0.00309647 Menaquinone 8 + 0.0160665 TTP + 0.00309647 Co2+ + 0.00309647 K+ + 0.0160665 dATP + 0.00309647 Ubiquinone-8 + 40.1102 ATP + 0.00309647 fe3 + 0.00309647 ACP + 0.00309647 S-Adenosyl-L-methionine + 0.0841036 CTP + 0.010648 phosphatidylethanolamine dioctadecanoyl + 0.246697 L-Arginine + 0.00309647 Heme + 0.219088 L-Glutamate → 40 ADP + 0.0250106 Peptidoglycan polymer (n-1 subunits) + 0.00309647 Dimethylbenzimidazole + 40 H+ + 0.00309647 Cobinamide + 0.00309647 apo-ACP + Biomass + 0.484601 PPi + 39.9969 Phosphate  (cytosol_0)

7. aminopeptidase, EC 3.4.13.18
   gly-asp-L + H2O ⇌ L-Aspartate + Glycine  (cytosol_0)
   Genes: kb|g.261663.CDS.828 or (kb|g.261663.CDS.688 or kb|g.261663.CDS.348)

8. Gly-Cys aminopeptidase, EC 3.4.11.2
   Gly-Cys + H2O ⇌ L-Cysteine + Glycine  (cytosol_0)
   Genes: kb|g.261663.CDS.828 or (kb|g.261663.CDS.688 or kb|g.261663.CDS.348)

9. aminopeptidase
   gly-asn-L + H2O ⇌ L-Asparagine + Glycine  (cytosol_0)
   Genes: kb|g.261663.CDS.828 or (kb|g.261663.CDS.688 or kb|g.261663.CDS.348)

10. Gly-Leu aminopeptidase, EC 3.4.11.2
   Gly-Leu + H2O ⇌ L-Leucine + Glycine  (cytosol_0)
   Genes: kb|g.261663.CDS.828 or (kb|g.261663.CDS.688 or kb|g.261663.CDS.348)

11. aminopeptidase, EC 3.4.13.18
   H2O + L-alanylglycine ⇌ L-Alanine + Glycine  (cytosol_0)
   Genes: kb|g.261663.CDS.828 or (kb|g.261663.CDS.688 or kb|g.261663.CDS.348)

12. aminopeptidase, EC 3.4.13.18
   H2O + Gly-Gln ⇌ L-Glutamine + Glycine  (cytosol_0)
   Genes: kb|g.261663.CDS.828 or (kb|g.261663.CDS.688 or kb|g.261663.CDS.348)

13. Gly-Phe aminopeptidase, EC 3.4.11.2
   Gly-Phe + H2O ⇌ L-Phenylalanine + Glycine  (cytosol_0)
   Genes: kb|g.261663.CDS.828 or (kb|g.261663.CDS.688 or kb|g.261663.CDS.348)

14. Gly-Try aminopeptidase, EC 3.4.11.2
   H2O + Gly-Tyr ⇌ L-Tyrosine + Glycine  (cytosol_0)
   Genes: kb|g.261663.CDS.828 or (kb|g.261663.CDS.688 or kb|g.261663.CDS.348)

15. aminopeptidase, EC 3.4.13.18
   Gly-Met + H2O ⇌ L-Methionine + Glycine  (cytosol_0)
   Genes: kb|g.261663.CDS.828 or (kb|g.261663.CDS.688 or kb|g.261663.CDS.348)

16. thiazole phosphate synthesis
   ATP + 1-deoxy-D-xylulose5-phosphate + L-Tyrosine + L-Cysteine → 4-Hydroxy-benzylalcohol + AMP + 4-Methyl-5--2-phosphoethyl-thiazole + L-Alanine + H2O + CO2 + PPi  (cytosol_0)
   Genes: unknown genes and kb|g.261663.CDS.192 and unknown genes

17. aminopeptidase, EC 3.4.13.18
   H2O + ala-L-asp-L ⇌ L-Aspartate + L-Alanine  (cytosol_0)
   Genes: kb|g.261663.CDS.828 or (kb|g.261663.CDS.688 or kb|g.261663.CDS.348)

18. aminopeptidase, EC 3.4.13.18
   H2O + Ala-His ⇌ L-Histidine + L-Alanine  (cytosol_0)
   Genes: kb|g.261663.CDS.828 or (kb|g.261663.CDS.688 or kb|g.261663.CDS.348)

19. aminopeptidase, EC 3.4.13.18
   H2O + Ala-Gln ⇌ L-Glutamine + L-Alanine  (cytosol_0)
   Genes: kb|g.261663.CDS.828 or (kb|g.261663.CDS.688 or kb|g.261663.CDS.348)

20. O-Succinyl-L-homoserine succinate-lyase (adding cysteine), EC 2.5.1.48
   Succinate + Cystathionine ⇌ L-Cysteine + O-Succinyl-L-homoserine  (cytosol_0)
   Genes: kb|g.261663.CDS.784

21. aldehyde dehydrogenase (glyoxylate, NAD)
   H2O + Glyoxalate + NAD ⇌ 2 H+ + Oxalate + NADH  (cytosol_0)
   Genes: kb|g.261663.CDS.276

22. 10-methyl-trans-undec-2-enoyl-ACP:NAD+ oxidoreductase (A-specific), EC 1.3.1.0
   H+ + NADH + 10-methyl-trans-undec-2-enoyl-ACP → NAD + 10-methyl-undecanoyl-ACP  (cytosol_0)
   Genes: kb|g.261663.CDS.470

23. 10-methyl-undecanoyl-ACP:malonyl-[acyl-carrier-protein] C-acyltransferase (decarboxylating), EC 2.3.1.0
   H+ + Malonyl-acyl-carrierprotein- + 10-methyl-undecanoyl-ACP → 12-methyl-3-oxo-tridecanoyl-ACP + ACP + CO2  (cytosol_0)
   Genes: kb|g.261663.CDS.187 and kb|g.261663.CDS.185

24. 2-methylpropionyl-CoA:[acyl-carrier-protein] transferase, EC 2.3.1.0
   ACP + Isobutyryl-CoA ⇌ CoA + isobutyryl-ACP  (cytosol_0)
   Genes: kb|g.261663.CDS.188

25. 2-methylpropionyl-ACP:malonyl-[acyl-carrier-protein] C-acyltransferase (decarboxylating), EC 2.3.1.0
   H+ + Malonyl-acyl-carrierprotein- + isobutyryl-ACP → ACP + CO2 + 4-methyl-3-oxo-pentanoyl-ACP  (cytosol_0)
   Genes: kb|g.261663.CDS.187 and kb|g.261663.CDS.185

26. 13-methyl-tetra-decanoyl-ACP:[acyl-carrier-protein] transferase, EC 2.3.1.0
   13-methyl-tetra-decanoyl-ACP + CoA ⇌ ACP + fa3coa  (cytosol_0)
   Genes: kb|g.261663.CDS.188

27. isopentadecanoyl-1-acylglycerol-3-phosphate O-acyltransferase, EC 2.3.1.51
   1-isopentadecanoyl-sn-glycerol 3-phosphate + fa3coa → 1,2-diisopentadecanoyl-sn-glycerol 3-phosphate + CoA  (cytosol_0)
   Genes: kb|g.261663.CDS.341 or kb|g.261663.CDS.26

28. isopentadecanoyl-phosphatidate cytidylyltransferase, EC 2.7.7.41
   1,2-diisopentadecanoyl-sn-glycerol 3-phosphate + CTP ⇌ PPi + CDP-1,2-diisopentadecanoylglycerol  (cytosol_0)
   Genes: kb|g.261663.CDS.103

29. isopentadecanoyl-CDPdiacylglycerol:sn-glycerol-3-phosphate 3-phosphatidyltransferase, EC 2.7.8.5
   Glycerol-3-phosphate + CDP-1,2-diisopentadecanoylglycerol ⇌ Diisopentadecanoylphosphatidylglycerophosphate + CMP  (cytosol_0)
   Genes: kb|g.261663.CDS.444 or kb|g.261663.CDS.229 or kb|g.261663.CDS.393

30. 14-methyl-hexa-decanoyl-ACP:[acyl-carrier-protein] transferase, EC 2.3.1.0
   14-methyl-hexa-decanoyl-ACP + CoA ⇌ fa12coa + ACP  (cytosol_0)
   Genes: kb|g.261663.CDS.188

31. anteisoheptadecanoyl-1-acylglycerol-3-phosphate O-acyltransferase, EC 2.3.1.51
   1-anteisoheptadecanoyl-sn-glycerol 3-phosphate + fa12coa → 1,2-dianteisoheptadecanoyl-sn-glycerol 3-phosphate + CoA  (cytosol_0)
   Genes: kb|g.261663.CDS.341 or kb|g.261663.CDS.26

32. anteisoheptadecanoyl-phosphatidate cytidylyltransferase, EC 2.7.7.41
   1,2-dianteisoheptadecanoyl-sn-glycerol 3-phosphate + CTP ⇌ CDP-1,2-dianteisoheptadecanoylglycerol + PPi  (cytosol_0)
   Genes: kb|g.261663.CDS.103

33. anteisoheptadecanoyl-CDPdiacylglycerol:sn-glycerol-3-phosphate 3-phosphatidyltransferase, EC 2.7.8.5
   CDP-1,2-dianteisoheptadecanoylglycerol + Glycerol-3-phosphate ⇌ Dianteisoheptadecanoylphosphatidylglycerophosphate + CMP  (cytosol_0)
   Genes: kb|g.261663.CDS.444 or kb|g.261663.CDS.229 or kb|g.261663.CDS.393

34. stearyl-ACP:[acyl-carrier-protein] transferase, EC 2.3.1.3
   Octodecanoyl-ACP + CoA ⇌ ACP + strcoa  (cytosol_0)
   Genes: kb|g.261663.CDS.188

35. stearoyl-1-acylglycerol-3-phosphate O-acyltransferase, EC 2.3.1.51
   1-octadecanoyl-sn-glycerol 3-phosphate + strcoa → 1,2-dioctadecanoyl-sn-glycerol 3-phosphate + CoA  (cytosol_0)
   Genes: kb|g.261663.CDS.341 or kb|g.261663.CDS.26

36. CDP-diacylglycerol synthetase (n-C18:0), EC 2.7.7.41
   1,2-dioctadecanoyl-sn-glycerol 3-phosphate + CTP ⇌ CDP-1,2-dioctadecanoylglycerol + PPi  (cytosol_0)
   Genes: kb|g.261663.CDS.103

37. Phosphatidylglycerol synthase (n-C18:0), EC 2.7.8.5
   CDP-1,2-dioctadecanoylglycerol + Glycerol-3-phosphate ⇌ Phosphatidylglycerophosphate dioctadecanoyl + CMP  (cytosol_0)
   Genes: kb|g.261663.CDS.444 or kb|g.261663.CDS.229 or kb|g.261663.CDS.393

38. 3-methylbutanoyl-CoA:[acyl-carrier-protein] transferase, EC 2.3.1.0
   ACP + Isovaleryl-CoA ⇌ isovaleryl-ACP + CoA  (cytosol_0)
   Genes: kb|g.261663.CDS.188

39. 3-methylbutanoyl-ACP:malonyl-[acyl-carrier-protein] C-acyltransferase (decarboxylating), EC 2.3.1.0
   H+ + isovaleryl-ACP + Malonyl-acyl-carrierprotein- → 5-methyl-3-oxo-hexanoyl-ACP + ACP + CO2  (cytosol_0)
   Genes: kb|g.261663.CDS.187 and kb|g.261663.CDS.185

40. 14-methyl-pentadecanoyl-ACP:[acyl-carrier-protein] transferase, EC 2.3.1.0
   14-methyl-pentadecanoyl-ACP + CoA ⇌ ACP + fa6coa  (cytosol_0)
   Genes: kb|g.261663.CDS.188

41. isohexadecanoyl-1-acylglycerol-3-phosphate O-acyltransferase, EC 2.3.1.51
   1-isohexadecanoyl-sn-glycerol 3-phosphate + fa6coa → 1,2-diisohexadecanoyl-sn-glycerol 3-phosphate + CoA  (cytosol_0)
   Genes: kb|g.261663.CDS.341 or kb|g.261663.CDS.26

42. isohexadecanoyl-phosphatidate cytidylyltransferase, EC 2.7.7.41
   1,2-diisohexadecanoyl-sn-glycerol 3-phosphate + CTP ⇌ CDP-1,2-diisohexadecanoylglycerol + PPi  (cytosol_0)
   Genes: kb|g.261663.CDS.103

43. isohexadecanoyl-CDPdiacylglycerol:sn-glycerol-3-phosphate 3-phosphatidyltransferase, EC 2.7.8.5
   CDP-1,2-diisohexadecanoylglycerol + Glycerol-3-phosphate ⇌ Diisohexadecanoylphosphatidylglycerophosphate + CMP  (cytosol_0)
   Genes: kb|g.261663.CDS.444 or kb|g.261663.CDS.229 or kb|g.261663.CDS.393

44. 12-methyl-tridecanoyl-ACP:[acyl-carrier-protein] transferase, EC 2.3.1.0
   12-methyl-tridecanoyl-ACP + CoA ⇌ ACP + fa1coa  (cytosol_0)
   Genes: kb|g.261663.CDS.188

45. isotetradecanoyl-1-acylglycerol-3-phosphate O-acyltransferase, EC 2.3.1.51
   1-isotetradecanoyl-sn-glycerol 3-phosphate + fa1coa → CoA + 1,2-diisotetradecanoyl-sn-glycerol 3-phosphate  (cytosol_0)
   Genes: kb|g.261663.CDS.341 or kb|g.261663.CDS.26

46. isotetradecanoyl-phosphatidate cytidylyltransferase, EC 2.7.7.41
   1,2-diisotetradecanoyl-sn-glycerol 3-phosphate + CTP ⇌ CDP-1,2-diisotetradecanoylglycerol + PPi  (cytosol_0)
   Genes: kb|g.261663.CDS.103

47. isotetradecanoyl-CDPdiacylglycerol:sn-glycerol-3-phosphate 3-phosphatidyltransferase, EC 2.7.8.5
   Glycerol-3-phosphate + CDP-1,2-diisotetradecanoylglycerol ⇌ Diisotetradecanoylphosphatidylglycerophosphate + CMP  (cytosol_0)
   Genes: kb|g.261663.CDS.444 or kb|g.261663.CDS.229 or kb|g.261663.CDS.393

48. 12-methyl-tetra-decanoyl-ACP:[acyl-carrier-protein] transferase, EC 2.3.1.0
   12-methyl-tetra-decanoyl-ACP + CoA ⇌ ACP + fa4coa  (cytosol_0)
   Genes: kb|g.261663.CDS.188

49. anteisopentadecanoyl-1-acylglycerol-3-phosphate O-acyltransferase, EC 2.3.1.51
   fa4coa + 1-anteisopentadecanoyl-sn-glycerol 3-phosphate → 1,2-dianteisopentadecanoyl-sn-glycerol 3-phosphate + CoA  (cytosol_0)
   Genes: kb|g.261663.CDS.341 or kb|g.261663.CDS.26

50. anteisopentadecanoyl-phosphatidate cytidylyltransferase, EC 2.7.7.41
   1,2-dianteisopentadecanoyl-sn-glycerol 3-phosphate + CTP ⇌ PPi + CDP-1,2-dianteisopentadecanoylglycerol  (cytosol_0)
   Genes: kb|g.261663.CDS.103

51. anteisopentadecanoyl-CDPdiacylglycerol:sn-glycerol-3-phosphate 3-phosphatidyltransferase, EC 2.7.8.5
   Glycerol-3-phosphate + CDP-1,2-dianteisopentadecanoylglycerol ⇌ Dianteisopentadecanoylphosphatidylglycerophosphate + CMP  (cytosol_0)
   Genes: kb|g.261663.CDS.444 or kb|g.261663.CDS.229 or kb|g.261663.CDS.393

52. 2-methylbutanoyl-CoA:[acyl-carrier-protein] transferase, EC 2.3.1.0
   ACP + 2-Methylbutyryl-CoA ⇌ 2-methylbutyryl-ACP + CoA  (cytosol_0)
   Genes: kb|g.261663.CDS.188

53. 4-methyl-3-oxo-hexanoyl-ACP:malonyl-[acyl-carrier-protein] C-acyltransferase (decarboxylating), EC 2.3.1.0
   H+ + 2-methylbutyryl-ACP + Malonyl-acyl-carrierprotein- → 4-methyl-3-oxo-hexanoyl-ACP + ACP + CO2  (cytosol_0)
   Genes: kb|g.261663.CDS.187 and kb|g.261663.CDS.185

54. tetradecanoyl-ACP:[acyl-carrier-protein] transferase, EC 2.3.1.1
   CoA + Myristoyl-ACP ⇌ ACP + Myristoyl-CoA  (cytosol_0)
   Genes: kb|g.261663.CDS.188

55. myristoyl-1-acylglycerol-3-phosphate O-acyltransferase, EC 2.3.1.51
   1-tetradecanoyl-sn-glycerol 3-phosphate + Myristoyl-CoA → 1,2-ditetradecanoyl-sn-glycerol 3-phosphate + CoA  (cytosol_0)
   Genes: kb|g.261663.CDS.341 or kb|g.261663.CDS.26

56. CDP-diacylglycerol synthetase (n-C14:0), EC 2.7.7.41
   1,2-ditetradecanoyl-sn-glycerol 3-phosphate + CTP ⇌ CDP-1,2-ditetradecanoylglycerol + PPi  (cytosol_0)
   Genes: kb|g.261663.CDS.103

57. Phosphatidylglycerol synthase (n-C14:0), EC 2.7.8.5
   CDP-1,2-ditetradecanoylglycerol + Glycerol-3-phosphate ⇌ Phosphatidylglycerophosphate ditetradecanoyl + CMP  (cytosol_0)
   Genes: kb|g.261663.CDS.444 or kb|g.261663.CDS.229 or kb|g.261663.CDS.393

58. 15-methyl-hexa-decanoyl-ACP:[acyl-carrier-protein] transferase, EC 2.3.1.0
   15-methyl-hexa-decanoyl-ACP + CoA ⇌ ACP + fa11coa  (cytosol_0)
   Genes: kb|g.261663.CDS.188

59. isoheptadecanoyl-1-acylglycerol-3-phosphate O-acyltransferase, EC 2.3.1.51
   fa11coa + 1-isoheptadecanoyl-sn-glycerol 3-phosphate → 1,2-diisoheptadecanoyl-sn-glycerol 3-phosphate + CoA  (cytosol_0)
   Genes: kb|g.261663.CDS.341 or kb|g.261663.CDS.26

60. isoheptadecanoyl-phosphatidate cytidylyltransferase, EC 2.7.7.41
   1,2-diisoheptadecanoyl-sn-glycerol 3-phosphate + CTP ⇌ CDP-1,2-diisoheptadecanoylglycerol + PPi  (cytosol_0)
   Genes: kb|g.261663.CDS.103

61. isoheptadecanoyl-CDPdiacylglycerol:sn-glycerol-3-phosphate 3-phosphatidyltransferase, EC 2.7.8.5
   CDP-1,2-diisoheptadecanoylglycerol + Glycerol-3-phosphate ⇌ Diisoheptadecanoylphosphatidylglycerophosphate + CMP  (cytosol_0)
   Genes: kb|g.261663.CDS.444 or kb|g.261663.CDS.229 or kb|g.261663.CDS.393

62. 4-methyl-3-oxo-hexanoyl-ACP:NADP+ oxidoreductase, EC 1.1.1.0
   4-methyl-3-oxo-hexanoyl-ACP + H+ + NADPH ⇌ NADP + 4-methyl-3-hydroxy-hexanoyl-ACP  (cytosol_0)
   Genes: kb|g.261663.CDS.471

63. 5-methyl-3-oxo-hexanoyl-ACP:NADP+ oxidoreductase, EC 1.1.1.0
   5-methyl-3-oxo-hexanoyl-ACP + H+ + NADPH ⇌ NADP + 5-methyl-3-hydroxy-hexanoyl-ACP  (cytosol_0)
   Genes: kb|g.261663.CDS.471

64. 4-methyl-3-oxo-pentanoyl-ACP:NADP+ oxidoreductase, EC 1.1.1.0
   H+ + 4-methyl-3-oxo-pentanoyl-ACP + NADPH ⇌ NADP + 4-methyl-3-hydroxy-pentanoyl-ACP  (cytosol_0)
   Genes: kb|g.261663.CDS.471

65. 12-methyl-3-oxo-tridecanoyl-ACP:NADP+ oxidoreductase, EC 1.1.1.0
   12-methyl-3-oxo-tridecanoyl-ACP + H+ + NADPH ⇌ NADP + 12-methyl-3-hydroxy-tridecanoyl-ACP  (cytosol_0)
   Genes: kb|g.261663.CDS.471

66. NCAIR synthetase and NCAIR mutase
   ATP + AIR + H2CO3 → 5'-Phosphoribosyl-4-carboxy-5-aminoimidazole + H+ + Phosphate + ADP  (cytosol_0)
   Genes: unknown gene and kb|g.261663.CDS.93

67. 3-Oxooctodecanoyl-ACP:malonyl-[acyl-carrier-protein] C-acyltransferase (decarboxylating), EC 2.3.1.0
   H+ + hexadecanoyl-acp + Malonyl-acyl-carrierprotein- → ACP + CO2 + 3-Oxooctodecanoyl-ACP  (cytosol_0)
   Genes: kb|g.261663.CDS.187 and kb|g.261663.CDS.185

68. 3-Hydroxyoctodecanoyl-ACP:NADP+ oxidoreductase, EC 1.1.1.0
   H+ + 3-Oxooctodecanoyl-ACP + NADPH ⇌ NADP + 3-Hydroxyoctodecanoyl-ACP  (cytosol_0)
   Genes: kb|g.261663.CDS.471

69. NAD kinase (dTTP), EC 2.7.1.23
   TTP + NAD ⇌ NADP + dTDP  (cytosol_0)
   Genes: kb|g.261663.CDS.241

70. 12-methyl-trans-tetra-dec-2-enoyl-ACP:NAD+ oxidoreductase (A-specific), EC 1.3.1.0
   H+ + NADH + 12-methyl-trans-tetra-dec-2-enoyl-ACP → 12-methyl-tetra-decanoyl-ACP + NAD  (cytosol_0)
   Genes: kb|g.261663.CDS.470

71. 12-methyl-tetra-decanoyl-ACP:malonyl-[acyl-carrier-protein] C-acyltransferase (decarboxylating), EC 2.3.1.0
   12-methyl-tetra-decanoyl-ACP + H+ + Malonyl-acyl-carrierprotein- → ACP + CO2 + 14-methyl-3-oxo-hexa-decanoyl-ACP  (cytosol_0)
   Genes: kb|g.261663.CDS.187 and kb|g.261663.CDS.185

72. 14-methyl-3-oxo-hexa-decanoyl-ACP:NADP+ oxidoreductase, EC 1.1.1.0
   H+ + 14-methyl-3-oxo-hexa-decanoyl-ACP + NADPH ⇌ 14-methyl-3-hydroxy-hexa-decanoyl-ACP + NADP  (cytosol_0)
   Genes: kb|g.261663.CDS.471

73. myristoyl-lipoteichoic acid synthesis (n=24), linked, N-acetylglucosamine substituted, EC 2.7.8.-
   Myristoyllipoteichoic acid (n=24), linked, unsubstituted + 24 UDP-N-acetylglucosamine ⇌ 24 UDP + Myristoyllipoteichoic acid (n=24), linked, N-acetyl-D-glucosamine  (cytosol_0)
   Genes: kb|g.261663.CDS.596 or kb|g.261663.CDS.41

74. Undecaprenyl-diphospho-N-acetylmuramoyl-(N-acetylglucosamine)-, EC 6.3.1.2
   ATP + NH3 + Undecaprenyl-diphospho-N-acetylmuramoyl--N-acetylglucosamine-L-ala-D-glu-meso-2-6-diaminopimeloyl-D-ala-D-ala → H+ + Phosphate + Undecaprenyl-diphospho-N-acetylmuramoyl-(N-acetylglucosamine)-L-alanyl-D-glutaminyl-meso-2,6-diaminopimeloyl-D-alanyl-D-alanine + ADP  (cytosol_0)
   Genes: kb|g.261663.CDS.339 or kb|g.261663.CDS.583

75. Protein biosynthesis
   → Protein biosynthesis  (cytosol_0)
   Genes: kb|g.261663.CDS.633 and unknown genes and kb|g.261663.CDS.120 and unknown genes and kb|g.261663.CDS.390 and kb|g.261663.CDS.85 and kb|g.261663.CDS.464 and unknown gene and kb|g.261663.CDS.498 and unknown gene and kb|g.261663.CDS.198 and kb|g.261663.CDS.99 and unknown genes and kb|g.261663.CDS.465 and unknown gene and kb|g.261663.CDS.477 and unknown genes and kb|g.261663.CDS.811 and kb|g.261663.CDS.878 and kb|g.261663.CDS.868 and unknown genes and kb|g.261663.CDS.877 and unknown gene and kb|g.261663.CDS.921 and kb|g.261663.CDS.468 and unknown gene and kb|g.261663.CDS.467 and kb|g.261663.CDS.579 and unknown genes and kb|g.261663.CDS.351 and unknown genes and kb|g.261663.CDS.478 and unknown gene and kb|g.261663.CDS.810 and unknown genes and kb|g.261663.CDS.476 and kb|g.261663.CDS.854 and kb|g.261663.CDS.364 and kb|g.261663.CDS.725 and unknown genes and kb|g.261663.CDS.202 and unknown genes and kb|g.261663.CDS.283 and unknown genes and kb|g.261663.CDS.2 and kb|g.261663.CDS.372 and unknown gene and kb|g.261663.CDS.497

76. anteisoheptadecanoyl-lipoteichoic acid synthesis (n=24), linked, N-acetylglucosamine substituted, EC 2.7.8.-
   24 UDP-N-acetylglucosamine + Anteisoheptadecanoyllipoteichoic acid (n=24), linked, unsubstituted ⇌ 24 UDP + Anteisoheptadecanoyllipoteichoic acid (n=24), linked, N-acetyl-D-glucosamine  (cytosol_0)
   Genes: kb|g.261663.CDS.596 or kb|g.261663.CDS.41

77. trans-Octodec-2-enoyl-ACP:NAD+ oxidoreductase (A-specific), EC 1.3.1.0
   H+ + NADH + trans-Octodec-2-enoyl-ACP → Octodecanoyl-ACP + NAD  (cytosol_0)
   Genes: kb|g.261663.CDS.470

78. DNA replication
   → DNA replication  (cytosol_0)
   Genes: kb|g.261663.CDS.162 and kb|g.261663.CDS.161 and kb|g.261663.CDS.330 and unknown genes and kb|g.261663.CDS.201 and (kb|g.261663.CDS.246 or kb|g.261663.CDS.675) and kb|g.261663.CDS.521 and unknown gene and kb|g.261663.CDS.234 and unknown genes and kb|g.261663.CDS.235 and kb|g.261663.CDS.278 and unknown genes and kb|g.261663.CDS.714 and kb|g.261663.CDS.73 and unknown genes and kb|g.261663.CDS.194 and kb|g.261663.CDS.279

79. 13-methyl-trans-tetra-dec-2-enoyl-ACP:NAD+ oxidoreductase (A-specific), EC 1.3.1.0
   H+ + NADH + 13-methyl-trans-tetra-dec-2-enoyl-ACP → 13-methyl-tetra-decanoyl-ACP + NAD  (cytosol_0)
   Genes: kb|g.261663.CDS.470

80. 13-methyl-tetra-decanoyl-ACP:malonyl-[acyl-carrier-protein] C-acyltransferase (decarboxylating), EC 2.3.1.0
   13-methyl-tetra-decanoyl-ACP + H+ + Malonyl-acyl-carrierprotein- → 15-methyl-3-oxo-hexa-decanoyl-ACP + ACP + CO2  (cytosol_0)
   Genes: kb|g.261663.CDS.187 and kb|g.261663.CDS.185

81. 15-methyl-3-oxo-hexa-decanoyl-ACP:NADP+ oxidoreductase, EC 1.1.1.0
   15-methyl-3-oxo-hexa-decanoyl-ACP + H+ + NADPH ⇌ NADP + 15-methyl-3-hydroxy-hexa-decanoyl-ACP  (cytosol_0)
   Genes: kb|g.261663.CDS.471